Cardiolipin Biosynthesis CL(8:0/a-13:0/22:0/i-22:0) (SMP0347987)

Organism: Homo sapiens
Category: Metabolite Pathway / Metabolic

Description:
Cardiolipin (CL) is an important component of the inner mitochondrial membrane where it constitutes about 20% of the total lipid composition. It is essential for the optimal function of numerous enzymes that are involved in mitochondrial energy metabolism (Wikipedia). Cardiolipin biosynthesis occurs mainly in the mitochondria, but there also exists an alternative synthesis route for CDP-diacylglycerol that takes place in the endoplasmic reticulum. This second route may supplement this pathway. All membrane-localized enzymes are coloured dark green in the image. First, dihydroxyacetone phosphate (or glycerone phosphate) from glycolysis is used by the cytosolic enzyme glycerol-3-phosphate dehydrogenase [NAD(+)] to synthesize sn-glycerol 3-phosphate. Second, the mitochondrial outer membrane enzyme glycerol-3-phosphate acyltransferase esterifies an acyl-group to the sn-1 position of sn-glycerol 3-phosphate to form 1-acyl-sn-glycerol 3-phosphate (lysophosphatidic acid or LPA). Third, the enzyme 1-acyl-sn-glycerol-3-phosphate acyltransferase converts LPA into phosphatidic acid (PA or 1,2-diacyl-sn-glycerol 3-phosphate) by esterifying an acyl-group to the sn-2 position of the glycerol backbone. PA is then transferred to the inner mitochondrial membrane to continue cardiolipin synthesis. Fourth, magnesium-dependent phosphatidate cytidylyltransferase catalyzes the conversion of PA into CDP-diacylglycerol. Fifth, CDP-diacylglycerol--glycerol-3-phosphate 3-phosphatidyltransferase synthesizes phosphatidylglycerophosphate (PGP). Sixth, phosphatidylglycerophosphatase and protein-tyrosine phosphatase dephosphorylates PGP to form phosphatidylglycerol (PG). Last, cardiolipin synthase catalyzes the synthesis of cardiolipin by transferring a phosphatidyl group from a second CDP-diacylglycerol to PG. It requires a divalent metal cation cofactor.

Reactions among these elements:
1. Dihydroxyacetone phosphate + NADH => Glycerol 3-phosphate + NAD; catalyst: Glycerol-3-phosphate dehydrogenase [NAD(+)], cytoplasmic (GPD1)
2. Octanoyl-CoA + Glycerol 3-phosphate => Coenzyme A + LysoPA(8:0/0:0); catalyst: Glycerol-3-phosphate acyltransferase (GPAM)
3. LysoPA(8:0/0:0) + Anteisotridecanoyl-CoA => Coenzyme A + PA(8:0/a-13:0); catalyst: 1-Acyl-sn-glycerol-3-phosphate acyltransferase epsilon

Proteins:
Glycerol-3-phosphate dehydrogenase [NAD(+)], cytoplasmic (GPD1, P21695); 1-Acyl-sn-glycerol-3-phosphate acyltransferase epsilon (AGPAT5, Q9NUQ2); Phosphatidate cytidylyltransferase 2 (CDS2, O95674); CDP-diacylglycerol--glycerol-3-phosphate 3-phosphatidyltransferase, mitochondrial (PGS1, Q32NB8); Phosphatidylglycerophosphatase and protein-tyrosine phosphatase 1 (PTPMT1, Q8WUK0); Cardiolipin synthase (CRLS1, Q9UJA2); Glycerol-3-phosphate acyltransferase

Genes in the diagram:
GPAM

Metabolites:
Anteisotridecanoyl-CoA; Coenzyme A; Cytidine monophosphate; Cytidine triphosphate; Dihydroxyacetone phosphate; Glycerol 3-phosphate; Hydrogen Ion; LysoPA(8:0/0:0); NAD; NADH; Octanoyl-CoA; PA(8:0/a-13:0); PG(16:0/16:0); Phosphate; Pyrophosphate; Water

References:
PMID 16678169, PMID 21173190, PMID 22409430, PMID 16460752, PMID 24549054, PMID 7772607, PMID 14702039, PMID 17974005